One subsystem of Lactobacillus parabuchneri strain FAM23282 (Tjmoutinho/Lactobacillus), a genome-scale metabolic model of Lentilactobacillus parabuchneri: 11 reactions and 13 genes.
The model file names no subsystems; reactions are grouped by the subsystem or pathway that their identifiers have in BiGG, VMH, KEGG or MetaCyc, so a group may be only a fragment of its pathway.

1. N-Ribosylnicotinamide:orthophosphate ribosyltransferase, EC 2.4.2.1
   Phosphate + N-Ribosylnicotinamide ⇌ H+ + Nicotinamide + Ribose 1-phosphate  (cytosol)
   Genes: 152331_._25_._peg_._1566

2. Nicotinamide amidohydrolase, EC 3.5.1.19, 3.5.1.4
   H2O + Nicotinamide → NH3 + Niacin  (cytosol)
   Genes: 152331_._25_._peg_._1890

3. Nicotinate D-ribonucleoside:orthophosphate ribosyltransferase, EC 2.4.2.1
   Phosphate + Nicotinate D-ribonucleoside ⇌ H+ + Niacin + Ribose 1-phosphate  (cytosol)
   Genes: 152331_._25_._peg_._1566

4. Nicotinate D-ribonucleotide:diphosphate phosphoribosyltransferase, EC 2.4.2.11
   PPi + Nicotinate ribonucleotide ⇌ PRPP + Niacin  (cytosol)
   Genes: 152331_._25_._peg_._1751 or 152331_._25_._peg_._184

5. Nicotinate-nucleotide:pyrophosphate phosphoribosyltransferase (carboxylating), EC 2.4.2.19
   H+ + PRPP + Quinolinate → CO2 + PPi + Nicotinate ribonucleotide  (cytosol)
   Genes: 152331_._25_._peg_._675 or 152331_._25_._peg_._1549

6. ATP:nicotinamide-nucleotide adenylyltransferase, EC 2.7.7.1, 2.7.7.18
   ATP + Nicotinate ribonucleotide ⇌ PPi + Deamido-NAD  (cytosol)
   Genes: 152331_._25_._peg_._1971 or 152331_._25_._peg_._1971

7. deamido-NAD+:ammonia ligase (AMP-forming), EC 6.3.1.5, 6.3.5.1
   ATP + NH3 + Deamido-NAD → NAD + PPi + AMP + 2 H+  (cytosol)
   Genes: 152331_._25_._peg_._1752

8. NADPH:NAD+ oxidoreductase (B-specific), EC 1.6.1.1, 1.6.1.2, 1.6.1.3
   NAD + NADPH ⇌ NADH + NADP  (cytosol)
   Genes: (152331_._25_._peg_._1338 or 152331_._25_._peg_._1339) or 152331_._25_._peg_._1340

9. ATP:N-ribosylnicotinamide 5'-phosphotransferase, EC 2.7.1.22
   ATP + N-Ribosylnicotinamide ⇌ ADP + H+ + Nicotinamide ribonucleotide  (cytosol)
   Genes: 152331_._25_._peg_._2179

10. ATP:nicotinamide-nucleotide adenylyltransferase, EC 2.7.7.1, 2.7.7.18
   ATP + Nicotinamide ribonucleotide ⇌ NAD + PPi  (cytosol)
   Genes: 152331_._25_._peg_._1971

11. ATP:NAD+ 2'-phosphotransferase, EC 2.7.1.23
   ATP + NAD ⇌ NADP + ADP + H+  (cytosol)
   Genes: 152331_._25_._peg_._100

Subsystem: Nicotinate and nicotinamide metabolism